Efferocytosis - Pseudomonas aeruginosa DK2
KEGG pathway pdk04148
Organism: Pseudomonas aeruginosa DK2 (Prokaryotes > Bacteria > other Gammaproteobacteria > Pseudomonas)
The steps and any description are KEGG's general ones. This genome's genes are matched to them by orthology.
Class: Cellular Processes > Transport and catabolism

Genes
PADK2_23525: ornithine decarboxylase [K01581; EC 4.1.1.17]
PADK2_23085: ubiquinol-cytochrome c reductase, iron-sulfur subunit [K00411; EC 7.1.1.8]
